One subsystem of Lactobacillus thailandensis DSM 22698 = JCM 13996 (Tjmoutinho/Lactobacillus), a genome-scale metabolic model of Lacticaseibacillus thailandensis DSM 22698 = JCM 13996: 4 reactions and 3 genes.
The model file names no subsystems; reactions are grouped by the subsystem or pathway that their identifiers have in BiGG, VMH, KEGG or MetaCyc, so a group may be only a fragment of its pathway.

1. rxn04779, EC 3.5.4.-
   H2O + H+ + Cyromazine <-> NH3 + N-Cyclopropylammeline  (cytosol)
   Genes: 1423810_._4_._peg_._1735

2. rxn04780, EC 3.5.4.-
   H2O + H+ + N-Cyclopropylammeline <-> NH3 + N-Cyclopropylammelide  (cytosol)
   Genes: 1423810_._4_._peg_._1735

3. rxn04781, EC 3.5.4.-
   H2O + H+ + N-Cyclopropylammelide <-> Cyanuric acid + Cyclopropylamine  (cytosol)
   Genes: 1423810_._4_._peg_._1735

4. biuret amidohydrolase, EC 3.5.1.84
   H2O + Biuret <-> NH3 + Allophanate  (cytosol)
   Genes: 1423810_._4_._peg_._1410 or 1423810_._4_._peg_._284

Genes: 1423810_._4_._peg_._1735, 1423810_._4_._peg_._1410, 1423810_._4_._peg_._284

Subsystem: Atrazine degradation